Pathway: Biosynthesis of nucleotide sugars - Mycolicibacterium brumae
KEGG pathway mbrm01250
Organism: Mycolicibacterium brumae (Prokaryotes > Bacteria > Actinomycetota > Mycolicibacterium)
The steps and any description are KEGG's general ones. This genome's genes are matched to them by orthology.
Only part of this genome's gene assignments is listed here.
Class: Pathway map

UDP-MurNAc biosynthesis, Fru-6P => UDP-MurNAc (module M00995, complete in this genome):
1) D-Fructose 6-phosphate => D-Glucosamine 6-phosphate. L-Glutamine + D-Fructose 6-phosphate <=> L-Glutamate + D-Glucosamine 6-phosphate (R00768, EC 2.6.1.16). Catalysed by glutamine---fructose-6-phosphate transaminase (isomerizing): glmS (L2Z93_003129).
2) D-Glucosamine 6-phosphate => alpha-D-Glucosamine 1-phosphate. alpha-D-Glucosamine 1-phosphate <=> D-Glucosamine 6-phosphate (R02060, EC 5.4.2.10). Catalysed by phosphoglucosamine mutase: glmM (L2Z93_003164).
3) alpha-D-Glucosamine 1-phosphate => N-Acetyl-alpha-D-glucosamine 1-phosphate. Acetyl-CoA + alpha-D-Glucosamine 1-phosphate <=> CoA + N-Acetyl-alpha-D-glucosamine 1-phosphate (R05332, EC 2.3.1.157). Catalysed by bifunctional UDP-N-acetylglucosamine pyrophosphorylase / glucosamine-1-phosphate N-acetyltransferase: glmU (L2Z93_000743).
4) N-Acetyl-alpha-D-glucosamine 1-phosphate => UDP-N-acetyl-alpha-D-glucosamine. UTP + N-Acetyl-alpha-D-glucosamine 1-phosphate <=> Diphosphate + UDP-N-acetyl-alpha-D-glucosamine (R00416, EC 2.7.7.23). Catalysed by bifunctional UDP-N-acetylglucosamine pyrophosphorylase / glucosamine-1-phosphate N-acetyltransferase: glmU.
5) UDP-N-acetyl-alpha-D-glucosamine => UDP-N-acetyl-3-(1-carboxyvinyl)-D-glucosamine. Phosphoenolpyruvate + UDP-N-acetyl-alpha-D-glucosamine <=> UDP-N-acetyl-3-(1-carboxyvinyl)-D-glucosamine + Orthophosphate (R00660, EC 2.5.1.7). Catalysed by UDP-N-acetylglucosamine 1-carboxyvinyltransferase: murA (L2Z93_001014).
6) UDP-N-acetyl-3-(1-carboxyvinyl)-D-glucosamine => UDP-N-acetylmuramate. Reaction R03191 or R03192.

dTDP-L-Rha biosynthesis, Glc-1P => dTDP-L-Rha (module M00793, complete in this genome):
1) D-Glucose 1-phosphate => dTDP-glucose. dTTP + D-Glucose 1-phosphate <=> Diphosphate + dTDP-glucose (R02328, EC 2.7.7.24). Catalysed by glucose-1-phosphate thymidylyltransferase: rfbA (L2Z93_003545).
2) dTDP-glucose => dTDP-4-oxo-6-deoxy-D-glucose. dTDP-glucose <=> dTDP-4-oxo-6-deoxy-D-glucose + H2O (R06513, EC 4.2.1.46). Catalysed by dTDP-glucose 4,6-dehydratase: rfbB (L2Z93_003197).
3) dTDP-4-oxo-6-deoxy-D-glucose <=> dTDP-4-dehydro-beta-L-rhamnose (R06514, EC 5.1.3.13). Catalysed by dTDP-4-dehydrorhamnose 3,5-epimerase: rfbC (L2Z93_003198).
4) dTDP-4-dehydro-beta-L-rhamnose => dTDP-L-rhamnose. dTDP-L-rhamnose + NADP+ <=> dTDP-4-dehydro-beta-L-rhamnose + NADPH + H+ (R02777, EC 1.1.1.133). Catalysed by dTDP-4-dehydrorhamnose reductase: rfbD (L2Z93_003011).

UDP-Glc biosynthesis, Glc => UDP-Glc (module M00549, complete in this genome):
1) alpha-D-Glucose => alpha-D-Glucose 6-phosphate. ATP + alpha-D-Glucose <=> ADP + alpha-D-Glucose 6-phosphate (R01786, EC 2.7.1.2). Catalysed by glucokinase: L2Z93_003282. Alternatively: Polyphosphate + alpha-D-Glucose <=> Polyphosphate + alpha-D-Glucose 6-phosphate (R02189, EC 2.7.1.63). Catalysed by polyphosphate glucokinase: L2Z93_002312.
2) alpha-D-Glucose 6-phosphate => D-Glucose 1-phosphate. D-Glucose 1-phosphate <=> alpha-D-Glucose 6-phosphate (R00959, EC 5.4.2.2). Catalysed by phosphoglucomutase: pgm (L2Z93_002697).
3) D-Glucose 1-phosphate => UDP-glucose. Reaction R00289.

Further reactions:
* D-Fructose 6-phosphate <=> D-Mannose 6-phosphate. D-Mannose 6-phosphate <=> D-Fructose 6-phosphate (R00772, EC 5.3.1.8). Catalysed by mannose-6-phosphate isomerase: manA (L2Z93_003000).
* UDP-glucose => UDP-glucuronate. UDP-glucose + H2O + 2 NAD+ <=> UDP-glucuronate + 2 NADH + 2 H+ (R00286, EC 1.1.1.22). Catalysed by UDPglucose 6-dehydrogenase: L2Z93_003548.
* UDP-alpha-D-galactose <=> UDP-alpha-D-galactofuranose (R00505, EC 5.4.99.9). Catalysed by UDP-galactopyranose mutase: glf (L2Z93_000084).
* D-Glucose 1-phosphate => ADP-glucose. ATP + D-Glucose 1-phosphate <=> Diphosphate + ADP-glucose (R00948, EC 2.7.7.27). Catalysed by glucose-1-phosphate adenylyltransferase: glgC (L2Z93_000896).
* alpha-D-Glucose 6-phosphate <=> D-Fructose 6-phosphate (R13199, EC 5.3.1.9). Catalysed by glucose-6-phosphate isomerase: pgi (L2Z93_000661).
* UDP-L-arabinose <=> UDP-L-arabinofuranose (R09009, EC 5.4.99.9). Catalysed by UDP-galactopyranose mutase: glf.

Modules complete in this genome:
* UDP-Glc biosynthesis, Glc => UDP-Glc (M00549)
* dTDP-L-Rha biosynthesis, Glc-1P => dTDP-L-Rha (M00793)
* UDP-GlcNAc biosynthesis, prokaryotes, Fru-6P => UDP-GlcNAc (M00909)
* UDP-MurNAc biosynthesis, Fru-6P => UDP-MurNAc (M00995)
* UDP-Galf biosynthesis, UDP-Glc => UDP-Galf (M01004)
* GDP-Man biosynthesis, Fru-6P => GDP-Man (M01000)
